One subsystem of BPE_RA3 (Devlin-Moyer/macaw), a genome-scale metabolic model of an organism or community that the file does not name: 4 reactions and 12 genes.

- H2O + Phosphonoacetaldehyde <=> Orthophosphate + Acetaldehyde in the system. 2-Phosphonoacetaldehyde phosphonohydrolase (EC 3.11.1.1), encoded by BP2275.
- Acetyl-CoA + Demethylphosphinothricin <=> CoA + N-Acetyldemethylphosphinothricin in the system. acetyl-CoA:demethylphosphinothricin N-acetyltransferase (EC 2.3.1.183), encoded by BP0213 or BP2495.
- Acetyl-CoA + L-Phosphinothricin <=> CoA + N-Acetylphosphinothricin in the system. acetyl-CoA:phosphinothricin N-acetyltransferase (EC 2.3.1.183), encoded by BP0213 or BP2495.
- ATP + Methylphosphonate => Adenine + alpha-D-Ribose 1-methylphosphonate 5-triphosphate in the system. ATP:methylphosphonate 5-triphosphoribosyltransferase (EC 2.7.8.37), encoded by BP2397 or BP3460 or BP0723 or BP2591 or BP1826 or BP2296 or BP1986 or BP3240 or BP3718.

Genes: BP2275, BP0213, BP2495, BP2397, BP3460, BP0723, BP2591, BP1826, BP2296, BP1986, BP3240, BP3718

Subsystem: Phosphonate and phosphinate metabolism